AGORA2 Pseudomonas fluorescens SS101: Fructose and mannose metabolism
Organism: Pseudomonas fluorescens SS101
12 reactions and 13 genes.
Reactions are grouped by the subsystem they have in other AGORA2 strains.

1. D-Fructose 1-Phosphate D-Glyceraldehyde-3-Phosphate-Lyase, EC 4.1.2.13
   D-Fructose 1-phosphate <=> Dihydroxyacetone phosphate + D-Glyceraldehyde  (cytoplasm)
   Genes: PFLSS101_RS02160
   Rhea 30854; KEGG R02568; MetaNetX MNXR99460

2. Hexokinase (D-Mannose:ATP), EC 2.7.1.1, 2.7.1.7
   ATP + D-Mannose => ADP + proton + D-Mannose 6-phosphate  (cytoplasm)
   Rhea 11031; KEGG R01326; MetaNetX MNXR95795

3. Mannose-6-Phosphate Isomerase, EC 5.3.1.8
   D-Mannose 6-phosphate <=> D-Fructose 6-phosphate  (cytoplasm)
   Genes: PFLSS101_RS21460 or PFLSS101_RS17005 or PFLSS101_RS09155 or PFLSS101_RS00465 or PFLSS101_RS23540
   KEGG R01819; MetaNetX MNXR101382

4. mannitol-1-phosphate 5-dehydrogenase, EC 1.1.1.17
   D-Mannitol 1-phosphate + Nicotinamide adenine dinucleotide <=> D-Fructose 6-phosphate + proton + Nicotinamide adenine dinucleotide - reduced  (cytoplasm)
   MetaNetX MNXR83262

5. sorbitol-6-phosphate dehydrogenase, EC 1.1.1.140
   Nicotinamide adenine dinucleotide + D-Sorbitol 6-phosphate <=> D-Fructose 6-phosphate + proton + Nicotinamide adenine dinucleotide - reduced  (cytoplasm)
   Genes: PFLSS101_RS12505
   MetaNetX MNXR84172

6. Phosphomannomutase, EC 5.4.2.8
   D-Mannose 1-phosphate <=> D-Mannose 6-phosphate  (cytoplasm)
   Genes: PFLSS101_RS00845
   Rhea 11143; KEGG R01818; MetaNetX MNXR101729

7. Mannose-1-Phosphate Guanylyltransferase (GDP), EC 2.7.7.22
   GDP + proton + D-Mannose 1-phosphate => GDP-alpha-D-mannose(2-) + hydrogenphosphate  (cytoplasm)
   Genes: PFLSS101_RS21460 or PFLSS101_RS17005
   Rhea 12908; KEGG R00883; MetaNetX MNXR101376

8. GDP-D-mannose:NAD+ 6-oxidoreductase, EC 1.1.1.132
   GDP-alpha-D-mannose(2-) + Water + 2 Nicotinamide adenine dinucleotide <=> GDP-D-mannuronate + 3 proton + 2 Nicotinamide adenine dinucleotide - reduced  (cytoplasm)
   Genes: PFLSS101_RS21405
   MetaNetX MNXR6837

9. D-mannitol dehydrogenase, EC 1.1.1.67, 1.1.1.11
   D-Mannitol + Nicotinamide adenine dinucleotide <=> D-Fructose + proton + Nicotinamide adenine dinucleotide - reduced  (cytoplasm)
   Genes: PFLSS101_RS14740
   MetaNetX MNXR79224

10. Hexokinase (D-Fructose:ATP), EC 2.7.1.1, 2.7.1.4
   ATP + D-Fructose => ADP + D-Fructose 6-phosphate + proton  (cytoplasm)
   Genes: PFLSS101_RS14750
   KEGG R00867; MetaNetX MNXR100614

11. xylose isomerase, EC 5.3.1.5
   D-glucose <=> D-Fructose  (cytoplasm)
   Genes: PFLSS101_RS16140
   MetaNetX MNXR93649

12. D-Sorbitol Dehydrogenase (D-Fructose Producing), EC 1.1.1.14, 1.1.1.15
   Nicotinamide adenine dinucleotide + D-glucitol => D-Fructose + proton + Nicotinamide adenine dinucleotide - reduced  (cytoplasm)
   Genes: PFLSS101_RS11445
   KEGG R00875; MetaNetX MNXR104283